Lysine metabolism in Eubacterium ventriosum ATCC 27560
Subsystem of Eubacterium ventriosum ATCC 27560 (cgj-tang/MAMBO_MCMC_run), a genome-scale metabolic model of Eubacterium ventriosum ATCC 27560. It holds 4 reactions and 1 gene.
The model file names no subsystems; reactions are grouped by the subsystem or pathway that their identifiers have in BiGG, VMH, KEGG or MetaCyc, so a group may be only a fragment of its pathway.

reaction | equation | compartment | EC | gene rule | PMID
L,L-diaminopimelate aminotransferase | LL-2,6-Diaminoheptanedioate + 2-Oxoglutarate <=> L-glutamate(1-) + H2O + H+ + 2,3,4,5-Tetrahydrodipicolinate | cytosol | 2.6.1.83 | 411463.4.peg.561 | -
2-Aminoadipate 6-semialdehyde | L-allysine => H2O + H+ + 1-piperideine-6-carboxylate | cytosol | 1.4.1.18 | - | -
6-Amino-2-oxohexanoate cyclation | 6-amino-2-oxohexanoic acid <=> 1-piperideine-2-carboxylate + H2O | cytosol | - | - | -
L-2-Amino-6-oxopimelate conversion to 2,3,4,5-Tetrahydrodipicolinate (spontaneous) | L-2-Amino-6-oxopimelate => H2O + H+ + 2,3,4,5-Tetrahydrodipicolinate | cytosol | - | - | -